Lactobacillus kunkeei strain LAdo (Tjmoutinho/Lactobacillus): D-Glutamine and D-glutamate metabolism
Organism: Apilactobacillus kunkeei
3 reactions and 3 genes.
The model file names no subsystems; reactions are grouped by the subsystem or pathway that their identifiers have in BiGG, VMH, KEGG or MetaCyc, so a group may be only a fragment of its pathway.

1. glutamate racemase (rxn00193_c), EC 5.1.1.3
   L-Glutamate <-> D-Glutamate  (cytosol)
   Genes: 148814_._14_._peg_._494 or 148814_._14_._peg_._1042

2. UDP-N-acetylmuramoyl-L-alanine:D-glutamate ligase(ADP-forming) (rxn02008_c), EC 6.3.2.9
   ATP + D-Glutamate + UDP-N-acetylmuramoyl-L-alanine -> ADP + Phosphate + H+ + UDP-N-acetylmuramoyl-L-alanyl-D-glutamate  (cytosol)
   Genes: 148814_._14_._peg_._843

3. UDP-N-acetylmuramate:L-alanine ligase (ADP-forming) (rxn02286_c), EC 6.3.2.8
   ATP + L-Alanine + UDP-MurNAc -> ADP + Phosphate + H+ + UDP-N-acetylmuramoyl-L-alanine  (cytosol)